pairedModel_3B05_Kbase.sbml_AS40_Kbase (ashi198/FBA_analysis): Reactions with no subsystem (part 7 of 14)
Organism: an organism or community that the file does not name
1972 reactions.

827. D arabinose 5 phosphate aldose ketose isomerase (3B05_Kbase.sbml_R_rxn01117_c0)
   D Arabinose5 phosphate <=> D Ribulose5 phosphate  (cytosol_0)
   Note: PROTEIN_ASSOCIATION:(3B05.fsa_assembly.RAST.CDS.329 or 3B05.fsa_assembly.RAST.CDS.3040)

828. D erythrose 4 phosphate NAD plus oxidoreductase (3B05_Kbase.sbml_R_rxn01331_c0)
   H2O + NAD + D Erythrose4 phosphate => 2 H plus + NADH + 4 Phosphoerythronate  (cytosol_0)
   Note: PROTEIN_ASSOCIATION:3B05.fsa_assembly.RAST.CDS.650

829. D glucose 6 phosphate aldose ketose isomerase (3B05_Kbase.sbml_R_rxn00558_c0)
   D glucose 6 phosphate <=> D fructose 6 phosphate  (cytosol_0)
   Note: PROTEIN_ASSOCIATION:(3B05.fsa_assembly.RAST.CDS.138 or 3B05.fsa_assembly.RAST.CDS.1195)

830. D mannose 6 phosphate aldose ketose isomerase (3B05_Kbase.sbml_R_rxn00559_c0)
   D mannose 6 phosphate <=> D fructose 6 phosphate  (cytosol_0)
   Note: PROTEIN_ASSOCIATION:3B05.fsa_assembly.RAST.CDS.145

831. D Glyceraldehyde NAD plus oxidoreductase (3B05_Kbase.sbml_R_rxn01286_c0)
   H2O + NAD + D Glyceraldehyde => 2 H plus + NADH + Glycerate  (cytosol_0)
   Note: PROTEIN_ASSOCIATION:(3B05.fsa_assembly.RAST.CDS.1358 or 3B05.fsa_assembly.RAST.CDS.447)

832. ATP R glycerate 2 phosphotransferase (3B05_Kbase.sbml_R_rxn08647_c0)
   ATP + Glycerate => H plus + ADP + 2 Phospho D glycerate  (cytosol_0)
   Note: PROTEIN_ASSOCIATION:3B05.fsa_assembly.RAST.CDS.891

833. 2 Phospho D glycerate 2 3 phosphomutase (3B05_Kbase.sbml_R_rxn01106_c0)
   2 Phospho D glycerate <=> 3 Phosphoglycerate  (cytosol_0)
   Note: PROTEIN_ASSOCIATION:3B05.fsa_assembly.RAST.CDS.3404

834. ATP 3 phospho D glycerate 1 phosphotransferase (3B05_Kbase.sbml_R_rxn01100_c0)
   ATP + 3 Phosphoglycerate <=> ADP + 1 3 Bisphospho D glycerate  (cytosol_0)
   Note: PROTEIN_ASSOCIATION:3B05.fsa_assembly.RAST.CDS.649

835. Chorismate pyruvatemutase (3B05_Kbase.sbml_R_rxn01256_c0)
   Chorismate => Prephenate  (cytosol_0)
   Note: PROTEIN_ASSOCIATION:(3B05.fsa_assembly.RAST.CDS.177 or (3B05.fsa_assembly.RAST.CDS.177 or 3B05.fsa_assembly.RAST.CDS.2546))

836. Prephenate NAD plus oxidoreductasedecarboxylating (3B05_Kbase.sbml_R_rxn01268_c0)
   NAD + Prephenate => NADH + CO2 + p hydroxyphenylpyruvate  (cytosol_0)
   Note: PROTEIN_ASSOCIATION:(3B05.fsa_assembly.RAST.CDS.2516 or 3B05.fsa_assembly.RAST.CDS.176)

837. chorismate pyruvate lyase 4 hydroxybenzoate forming (3B05_Kbase.sbml_R_rxn00966_c0)
   Chorismate => Pyruvate + 4 Hydroxybenzoate  (cytosol_0)
   Note: PROTEIN_ASSOCIATION:3B05.fsa_assembly.RAST.CDS.1852

838. solanesyl diphosphate 4 hydroxybenzoate nonaprenyltransferase (3B05_Kbase.sbml_R_rxn05034_c0)
   4 Hydroxybenzoate + Solanesyl diphosphate => PPi + H plus + Nonaprenyl 4 hydroxybenzoate  (cytosol_0)
   Note: PROTEIN_ASSOCIATION:3B05.fsa_assembly.RAST.CDS.1851

839. chorismate pyruvate lyase amino accepting anthranilate forming (3B05_Kbase.sbml_R_rxn00726_c0)
   NH3 + Chorismate => H plus + H2O + Pyruvate + Anthranilate  (cytosol_0)
   Note: PROTEIN_ASSOCIATION:((3B05.fsa_assembly.RAST.CDS.237 or 3B05.fsa_assembly.RAST.CDS.729) and 3B05.fsa_assembly.RAST.CDS.730)

840. chorismate hydroxymutase (3B05_Kbase.sbml_R_rxn01258_c0)
   Chorismate => Isochorismate  (cytosol_0)
   Note: PROTEIN_ASSOCIATION:Unknown

841. Isochorismate pyruvate hydrolase (3B05_Kbase.sbml_R_rxn02177_c0)
   H2O + Isochorismate => Pyruvate + 2 3 Dihydroxy 2 3 dihydrobenzoate  (cytosol_0)
   Note: PROTEIN_ASSOCIATION:(3B05.fsa_assembly.RAST.CDS.1769 or 3B05.fsa_assembly.RAST.CDS.2490)

842. succinyl CoA L arginine N2 succinyltransferase (3B05_Kbase.sbml_R_rxn00601_c0)
   L Arginine + Succinyl CoA => H plus + CoA + N2 Succinyl L arginine  (cytosol_0)
   Note: PROTEIN_ASSOCIATION:((3B05.fsa_assembly.RAST.CDS.3150 or 3B05.fsa_assembly.RAST.CDS.3154) or 3B05.fsa_assembly.RAST.CDS.3149)

843. Succinyl CoA 2 3 4 5 tetrahydropyridine 2 6 dicarboxylate N succinyltransferase (3B05_Kbase.sbml_R_rxn03031_c0)
   H2O + Succinyl CoA + tetrahydrodipicolinate => CoA + N Succinyl L 2 amino 6 oxopimelate  (cytosol_0)
   Note: PROTEIN_ASSOCIATION:3B05.fsa_assembly.RAST.CDS.961

844. acetyl CoA enzyme N6 dihydrolipoyllysine S acetyltransferase (3B05_Kbase.sbml_R_rxn01871_c0)
   CoA + S Acetyldihydrolipoamide => Acetyl CoA + Dihydrolipoamide  (cytosol_0)
   Note: PROTEIN_ASSOCIATION:3B05.fsa_assembly.RAST.CDS.162

845. D Fructose 1 6 bisphosphate 1 phosphohydrolase (3B05_Kbase.sbml_R_rxn00549_c0)
   H2O + D fructose 1 6 bisphosphate => Phosphate + D fructose 6 phosphate  (cytosol_0)
   Note: PROTEIN_ASSOCIATION:3B05.fsa_assembly.RAST.CDS.3179

846. S 3 Hydroxyhexadecanoyl CoA hydro lyase (3B05_Kbase.sbml_R_rxn03240_c0)
   S 3 Hydroxyhexadecanoyl CoA <=> H2O + 2E Hexadecenoyl CoA  (cytosol_0)
   Note: PROTEIN_ASSOCIATION:((3B05.fsa_assembly.RAST.CDS.888 or 3B05.fsa_assembly.RAST.CDS.905 or 3B05.fsa_assembly.RAST.CDS.2810 or 3B05.fsa_assembly.RAST.CDS.3078) or 3B05.fsa_assembly.RAST.CDS.3070)

847. ATP 2 dehydro 3 deoxy D gluconate 6 phosphotransferase (3B05_Kbase.sbml_R_rxn01123_c0)
   ATP + 2 keto 3 deoxygluconate => H plus + ADP + 2 Keto 3 deoxy 6 phosphogluconate  (cytosol_0)
   Note: PROTEIN_ASSOCIATION:3B05.fsa_assembly.RAST.CDS.3164

848. 2 dehydro 3 deoxy D gluconate 6 phosphate D glyceraldehyde 3 phosphate lyase (3B05_Kbase.sbml_R_rxn03884_c0)
   2 Keto 3 deoxy 6 phosphogluconate => Pyruvate + Glyceraldehyde3 phosphate  (cytosol_0)
   Note: PROTEIN_ASSOCIATION:3B05.fsa_assembly.RAST.CDS.1196

849. NADPH NAD plus oxidoreductase (3B05_Kbase.sbml_R_rxn00083_c0)
   NAD + NADPH => NADH + NADP  (cytosol_0)
   Note: PROTEIN_ASSOCIATION:3B05.fsa_assembly.RAST.CDS.2359

850. ATP D Gluconate 6 phosphotransferase (3B05_Kbase.sbml_R_rxn01275_c0)
   ATP + GLCN => H plus + ADP + 6 Phospho D gluconate  (cytosol_0)
   Note: PROTEIN_ASSOCIATION:3B05.fsa_assembly.RAST.CDS.1230

851. 6 Phospho D gluconate hydro lyase2 dehydro 3 deoxy 6 phospho D gluconate forming (3B05_Kbase.sbml_R_rxn01477_c0)
   6 Phospho D gluconate => H2O + 2 Keto 3 deoxy 6 phosphogluconate  (cytosol_0)
   Note: PROTEIN_ASSOCIATION:3B05.fsa_assembly.RAST.CDS.1191

852. 6 Phospho D gluconate hydro lyase2 dehydro 3 deoxy 6 phospho D gluconate forming (3B05_Kbase.sbml_R_rxn15296_c0)
   6 Phospho D gluconate => H2O + 2 Dehydro 3 deoxy D galactonate 6 phosphate  (cytosol_0)
   Note: PROTEIN_ASSOCIATION:3B05.fsa_assembly.RAST.CDS.1191

853. S 3 Hydroxybutanoyl CoA hydro lyase (3B05_Kbase.sbml_R_rxn02167_c0)
   S 3 Hydroxybutyryl CoA => H2O + Crotonyl CoA  (cytosol_0)
   Note: PROTEIN_ASSOCIATION:((3B05.fsa_assembly.RAST.CDS.905 or 3B05.fsa_assembly.RAST.CDS.888 or 3B05.fsa_assembly.RAST.CDS.3078 or 3B05.fsa_assembly.RAST.CDS.2810) or 3B05.fsa_assembly.RAST.CDS.3070)

854. S Hydroxyhexanoyl CoA hydro lyase (3B05_Kbase.sbml_R_rxn03250_c0)
   S Hydroxyhexanoyl CoA <=> H2O + 2E Hexenoyl CoA  (cytosol_0)
   Note: PROTEIN_ASSOCIATION:(3B05.fsa_assembly.RAST.CDS.3070 or (3B05.fsa_assembly.RAST.CDS.888 or 3B05.fsa_assembly.RAST.CDS.905 or 3B05.fsa_assembly.RAST.CDS.2810 or 3B05.fsa_assembly.RAST.CDS.3078))

855. FACOAL160ISO (3B05_Kbase.sbml_R_rxn05250_c0)
   ATP + CoA + fa6 => PPi + AMP + fa6coa  (cytosol_0)
   Note: PROTEIN_ASSOCIATION:(3B05.fsa_assembly.RAST.CDS.267 or 3B05.fsa_assembly.RAST.CDS.2862 or 3B05.fsa_assembly.RAST.CDS.885)

856. ATP 2 deoxy 5 hydroxymethylcytidine 5 diphosphate phosphotransferase (3B05_Kbase.sbml_R_rxn00107_c0)
   ATP + 2 Deoxy 5 hydroxymethylcytidine 5 diphosphate => ADP + 2 Deoxy 5 hydroxymethylcytidine 5 triphosphate  (cytosol_0)
   Note: PROTEIN_ASSOCIATION:3B05.fsa_assembly.RAST.CDS.1046

857. 2 Deoxycytidine 5 monophosphate phosphohydrolase (3B05_Kbase.sbml_R_rxn01218_c0)
   H2O + dCMP => Phosphate + Deoxycytidine  (cytosol_0)
   Note: PROTEIN_ASSOCIATION:(3B05.fsa_assembly.RAST.CDS.2289 or 3B05.fsa_assembly.RAST.CDS.456 or 3B05.fsa_assembly.RAST.CDS.1603)

858. Succinate semialdehyde NADP plus oxidoreductase (3B05_Kbase.sbml_R_rxn00509_c0)
   H2O + NADP + 4 Oxobutanoate => 2 H plus + NADPH + Succinate  (cytosol_0)
   Note: PROTEIN_ASSOCIATION:(3B05.fsa_assembly.RAST.CDS.431 or 3B05.fsa_assembly.RAST.CDS.2920)

859. ATP D xylulose 5 phosphotransferase (3B05_Kbase.sbml_R_rxn01199_c0)
   ATP + D Lyxulose => H plus + ADP + D Xylulose5 phosphate  (cytosol_0)
   Note: PROTEIN_ASSOCIATION:(3B05.fsa_assembly.RAST.CDS.2015 or 3B05.fsa_assembly.RAST.CDS.46)

860. 3R 3 Hydroxybutanoyl acyl carrier protein hydro lyase (3B05_Kbase.sbml_R_rxn05334_c0)
   R 3 Hydroxyoctanoyl acyl carrier protein <=> H2O + 2E Octenoyl acp  (cytosol_0)
   Note: PROTEIN_ASSOCIATION:(3B05.fsa_assembly.RAST.CDS.1948 or 3B05.fsa_assembly.RAST.CDS.467)

861. 12 methyl 3 hydroxy tetra decanoyl ACP hydro lyase (3B05_Kbase.sbml_R_rxn05377_c0)
   12 methyl 3 hydroxy tetra decanoyl ACP <=> H2O + 12 methyl trans tetra dec 2 enoyl ACP  (cytosol_0)
   Note: PROTEIN_ASSOCIATION:3B05.fsa_assembly.RAST.CDS.1948

862. P1 P5 bis5 adenosylpentaphosphate nucleotidohydrolase ATP forming (3B05_Kbase.sbml_R_rxn08137_c0)
   H2O + Bis5 adenosyl pentaphosphate <=> ATP + ADP  (cytosol_0)
   Note: PROTEIN_ASSOCIATION:3B05.fsa_assembly.RAST.CDS.306

863. diphosphate phosphohydrolase (3B05_Kbase.sbml_R_rxn00001_c0)
   PPi + H2O => H plus + 2 Phosphate  (cytosol_0)
   Note: PROTEIN_ASSOCIATION:3B05.fsa_assembly.RAST.CDS.3180

864. 8 methyl 3 hydroxy decanoyl ACP hydro lyase (3B05_Kbase.sbml_R_rxn05369_c0)
   8 methyl 3 hydroxy decanoyl ACP <=> H2O + 8 methyl trans dec 2 enoyl ACP  (cytosol_0)
   Note: PROTEIN_ASSOCIATION:3B05.fsa_assembly.RAST.CDS.1948

865. diacylglycerol kinase n C14 1 (3B05_Kbase.sbml_R_rxn08296_c0)
   ATP + 1 2 Diacyl sn glycerol ditetradec 7 enoyl => ADP + 1 2 ditetradec 7 enoyl sn glycerol 3 phosphate  (cytosol_0)
   Note: PROTEIN_ASSOCIATION:(3B05.fsa_assembly.RAST.CDS.2477 or 3B05.fsa_assembly.RAST.CDS.1693)

866. XTP pyrophosphohydrolase (3B05_Kbase.sbml_R_rxn01962_c0)
   H2O + XTP => PPi + 2 H plus + XMP  (cytosol_0)
   Note: PROTEIN_ASSOCIATION:3B05.fsa_assembly.RAST.CDS.669

867. Pyridoxamine 5 phosphate oxygen oxidoreductase deaminating (3B05_Kbase.sbml_R_rxn00208_c0)
   H2O + O2 + Pyridoxamine phosphate => NH3 + H2O2 + Pyridoxal phosphate  (cytosol_0)
   Note: PROTEIN_ASSOCIATION:3B05.fsa_assembly.RAST.CDS.974

868. 5 methyl 3 hydroxy hexanoyl ACP hydro lyase (3B05_Kbase.sbml_R_rxn05386_c0)
   5 methyl 3 hydroxy hexanoyl ACP <=> H2O + 5 methyl trans hex 2 enoyl ACP  (cytosol_0)
   Note: PROTEIN_ASSOCIATION:(3B05.fsa_assembly.RAST.CDS.1948 or 3B05.fsa_assembly.RAST.CDS.467)

869. ATP shikimate 3 phosphotransferase (3B05_Kbase.sbml_R_rxn01739_c0)
   ATP + Shikimate => H plus + ADP + 3 phosphoshikimate  (cytosol_0)
   Note: PROTEIN_ASSOCIATION:3B05.fsa_assembly.RAST.CDS.606

870. guanosine 3 5 bisdiphosphate 3 diphosphohydrolase (3B05_Kbase.sbml_R_rxn00242_c0)
   H2O + Guanosine 3 5 bisdiphosphate => PPi + GDP  (cytosol_0)
   Note: PROTEIN_ASSOCIATION:3B05.fsa_assembly.RAST.CDS.1209

871. galactarate hydro lyase 5 dehydro 4 deoxy D glucarate forming (3B05_Kbase.sbml_R_rxn03887_c0)
   D Mucic acid => H2O + 5 Dehydro 4 deoxy D glucarate  (cytosol_0)
   Note: PROTEIN_ASSOCIATION:3B05.fsa_assembly.RAST.CDS.1550

872. 7 methyl 3 hydroxy octanoyl ACP hydro lyase (3B05_Kbase.sbml_R_rxn05390_c0)
   7 methyl 3 hydroxy octanoyl ACP <=> H2O + 7 methyl trans oct 2 enoyl ACP  (cytosol_0)
   Note: PROTEIN_ASSOCIATION:(3B05.fsa_assembly.RAST.CDS.1948 or 3B05.fsa_assembly.RAST.CDS.467)

873. 1D myo Inositol 1 phosphate phosphohydrolase (3B05_Kbase.sbml_R_rxn00881_c0)
   H2O + Inositol 1 phosphate => Phosphate + L Inositol  (cytosol_0)
   Note: PROTEIN_ASSOCIATION:3B05.fsa_assembly.RAST.CDS.1036

874. ATP L selenomethione S adenosyltransferase (3B05_Kbase.sbml_R_rxn03264_c0)
   ATP + H2O + Selenomethionine => PPi + H plus + Phosphate + Se Adenosylselenomethionine  (cytosol_0)
   Note: PROTEIN_ASSOCIATION:3B05.fsa_assembly.RAST.CDS.652

875. 3R 3 Hydroxybutanoyl acyl carrier protein hydro lyase (3B05_Kbase.sbml_R_rxn05329_c0)
   R 3 Hydroxybutanoyl acyl carrier protein <=> H2O + But 2 enoyl acyl carrier protein  (cytosol_0)
   Note: PROTEIN_ASSOCIATION:(3B05.fsa_assembly.RAST.CDS.467 or 3B05.fsa_assembly.RAST.CDS.1948)

876. 3 hydroxyacyl acyl carrier protein dehydratase n C4 0 (3B05_Kbase.sbml_R_rxn07981_c0)
   R 3 Hydroxyacyl acyl carrier protein <=> H2O + But 2 enoyl acyl carrier protein  (cytosol_0)
   Note: PROTEIN_ASSOCIATION:3B05.fsa_assembly.RAST.CDS.1948

877. methionyl aminopeptidase (3B05_Kbase.sbml_R_rxn12638_c0)
   H2O + gly pro L => Glycine + L Proline  (cytosol_0)
   Note: PROTEIN_ASSOCIATION:(3B05.fsa_assembly.RAST.CDS.478 or 3B05.fsa_assembly.RAST.CDS.997 or 3B05.fsa_assembly.RAST.CDS.3320)

878. FACOAL150anteiso (3B05_Kbase.sbml_R_rxn05248_c0)
   ATP + CoA + fa4 => PPi + AMP + fa4coa  (cytosol_0)
   Note: PROTEIN_ASSOCIATION:(3B05.fsa_assembly.RAST.CDS.885 or 3B05.fsa_assembly.RAST.CDS.267 or 3B05.fsa_assembly.RAST.CDS.2862)

879. N Acetyl D glucosamineanhydrousN Acetylmuramyl tetrapeptide beta 1 4 N acetylglucosaminidase (3B05_Kbase.sbml_R_rxn08078_c0)
   H2O + N Acetyl D glucosamineanhydrousN Acetylmuramyl tetrapeptide <=> N Acetyl D glucosamine + 1 6 anhydrous N Acetylmuramyl tetrapeptide  (cytosol_0)
   Note: PROTEIN_ASSOCIATION:3B05.fsa_assembly.RAST.CDS.2371

880. anhydrous N Acetylmuramyl tetrapeptide amidase (3B05_Kbase.sbml_R_rxn08124_c0)
   H2O + 1 6 anhydrous N Acetylmuramyl tetrapeptide <=> L alanine D glutamate meso 2 6 diaminoheptanedioate D alanine + 1 6 anhydrous N Acetylmuramate  (cytosol_0)
   Note: PROTEIN_ASSOCIATION:(3B05.fsa_assembly.RAST.CDS.1026 or 3B05.fsa_assembly.RAST.CDS.84)

881. UDP N acetylmuramate L alanyl gamma D glutamyl meso diaminopimelate D alanine ligase (3B05_Kbase.sbml_R_rxn09360_c0)
   ATP + UDP MurNAc + L alanine D glutamate meso 2 6 diaminoheptanedioate D alanine => H plus + ADP + Phosphate + UDP N acetylmuramoyl L alanyl D gamma glutamyl meso 2 6 diaminopimelate D alanine  (cytosol_0)
   Note: PROTEIN_ASSOCIATION:3B05.fsa_assembly.RAST.CDS.3178

882. N Acetyl D glucosamineanhydrousN Acetylmuramyl tetrapeptide amidase periplasm (3B05_Kbase.sbml_R_rxn08076_c0)
   H2O + N Acetyl D glucosamineanhydrousN Acetylmuramyl tetrapeptide <=> L alanine D glutamate meso 2 6 diaminoheptanedioate D alanine + N Acetyl D glucosamineanhydrousN Acetylmuramic acid  (cytosol_0)
   Note: PROTEIN_ASSOCIATION:(3B05.fsa_assembly.RAST.CDS.1026 or 3B05.fsa_assembly.RAST.CDS.84)

883. N Acetyl D glucosamineanhydrousN Acetylmuramyl tripeptide amidase periplasm (3B05_Kbase.sbml_R_rxn08073_c0)
   H2O + N Acetyl D glucosamineanhydrousN Acetylmuramyl tripeptide <=> L alanine D glutamate meso 2 6 diaminoheptanedioate + N Acetyl D glucosamineanhydrousN Acetylmuramic acid  (cytosol_0)
   Note: PROTEIN_ASSOCIATION:(3B05.fsa_assembly.RAST.CDS.1026 or 3B05.fsa_assembly.RAST.CDS.84)

884. anhydrous N Acetylmuramyl tripeptide amidase (3B05_Kbase.sbml_R_rxn08123_c0)
   H2O + 1 6 anhydrous N Acetylmuramyl tripeptide <=> 1 6 anhydrous N Acetylmuramate + L alanine D glutamate meso 2 6 diaminoheptanedioate  (cytosol_0)
   Note: PROTEIN_ASSOCIATION:(3B05.fsa_assembly.RAST.CDS.1026 or 3B05.fsa_assembly.RAST.CDS.84)

885. 1 6 anhydrous N Acetylmuramate kinase (3B05_Kbase.sbml_R_rxn08136_c0)
   ATP + H2O + 1 6 anhydrous N Acetylmuramate => ADP + MurNAc 6 phosphate  (cytosol_0)
   Note: PROTEIN_ASSOCIATION:3B05.fsa_assembly.RAST.CDS.1469

886. GTP 7 8 8 9 dihydrolase diphosphate forming (3B05_Kbase.sbml_R_rxn00300_c0)
   3 H2O + GTP => PPi + 3 H plus + Formate + 2 5 Diamino 6 5 phosphoribosylamino 4 pyrimidineone  (cytosol_0)
   Note: PROTEIN_ASSOCIATION:(3B05.fsa_assembly.RAST.CDS.586 or 3B05.fsa_assembly.RAST.CDS.581)

887. lactate oxidation (3B05_Kbase.sbml_R_rxn08792_c0)
   Ubiquinone 8 + L Lactate => Pyruvate + Ubiquinol 8  (cytosol_0)
   Note: PROTEIN_ASSOCIATION:(3B05.fsa_assembly.RAST.CDS.2843 or 3B05.fsa_assembly.RAST.CDS.1414)

888. sarcosine oxygen oxidoreductase demethylating (3B05_Kbase.sbml_R_rxn00433_c0)
   H2O + O2 + Sarcosine => Glycine + H2O2 + Formaldehyde  (cytosol_0)
   Note: PROTEIN_ASSOCIATION:((3B05.fsa_assembly.RAST.CDS.1285 and 3B05.fsa_assembly.RAST.CDS.1287) or 3B05.fsa_assembly.RAST.CDS.1284 or 3B05.fsa_assembly.RAST.CDS.1286)

889. O4 succinyl L homoserine hydrogen sulfide S 3 amino 3 carboxypropyltransferase (3B05_Kbase.sbml_R_rxn05957_c0)
   H2S + O Succinyl L homoserine => Homocysteine + Succinate  (cytosol_0)
   Note: PROTEIN_ASSOCIATION:(3B05.fsa_assembly.RAST.CDS.1477 or 3B05.fsa_assembly.RAST.CDS.2235)

890. 3R 3 Hydroxypalmitoyl acyl carrier protein hydro lyase (3B05_Kbase.sbml_R_rxn05335_c0)
   HMA <=> H2O + 2E Tetradecenoyl acp  (cytosol_0)
   Note: PROTEIN_ASSOCIATION:3B05.fsa_assembly.RAST.CDS.1948

891. ATP 5 dehydro 2 deoxy D gluconate 6 phosphotransferase (3B05_Kbase.sbml_R_rxn03023_c0)
   ATP + 5 Dehydro 2 deoxy D gluconate => H plus + ADP + DKHP  (cytosol_0)
   Note: PROTEIN_ASSOCIATION:(3B05.fsa_assembly.RAST.CDS.2434 or 3B05.fsa_assembly.RAST.CDS.2394)

892. sn Glycero 3 phosphocholine glycerophosphohydrolase (3B05_Kbase.sbml_R_rxn00758_c0)
   H2O + Glycerophosphocholine => H plus + Glycerol 3 phosphate + Choline  (cytosol_0)
   Note: PROTEIN_ASSOCIATION:(3B05.fsa_assembly.RAST.CDS.501 or 3B05.fsa_assembly.RAST.CDS.2855)

893. S Hydroxydecanoyl CoA hydro lyase (3B05_Kbase.sbml_R_rxn03245_c0)
   S Hydroxydecanoyl CoA <=> H2O + 2E Decenoyl CoA  (cytosol_0)
   Note: PROTEIN_ASSOCIATION:((3B05.fsa_assembly.RAST.CDS.3078 or 3B05.fsa_assembly.RAST.CDS.2810 or 3B05.fsa_assembly.RAST.CDS.905 or 3B05.fsa_assembly.RAST.CDS.888) or 3B05.fsa_assembly.RAST.CDS.3070)

894. diacylglycerol kinase n C16 0 (3B05_Kbase.sbml_R_rxn08297_c0)
   ATP + 1 2 Diacyl sn glycerol dihexadecanoyl => ADP + 1 2 dihexadecanoyl sn glycerol 3 phosphate  (cytosol_0)
   Note: PROTEIN_ASSOCIATION:(3B05.fsa_assembly.RAST.CDS.2477 or 3B05.fsa_assembly.RAST.CDS.1693)

895. S 3 Hydroxydodecanoyl CoA hydro lyase (3B05_Kbase.sbml_R_rxn02911_c0)
   S 3 Hydroxydodecanoyl CoA <=> H2O + 2E Dodecenoyl CoA  (cytosol_0)
   Note: PROTEIN_ASSOCIATION:((3B05.fsa_assembly.RAST.CDS.888 or 3B05.fsa_assembly.RAST.CDS.905 or 3B05.fsa_assembly.RAST.CDS.2810 or 3B05.fsa_assembly.RAST.CDS.3078) or 3B05.fsa_assembly.RAST.CDS.3070)

896. Undecaprenyl diphospho N acetylmuramoyl N acetylglucosamine (3B05_Kbase.sbml_R_rxn03406_c0)
   ATP + NH3 + Undecaprenyl diphospho N acetylmuramoyl N acetylglucosamine L alanyl D glutamyl L lysyl D alanyl D alanine => H plus + ADP + Phosphate + Undecaprenyl diphospho N acetylmuramoyl N acetylglucosamine L alanyl D glutaminyl L lysyl D alanyl D alanine  (cytosol_0)
   Note: PROTEIN_ASSOCIATION:3B05.fsa_assembly.RAST.CDS.3394

897. 5 aminolevulinate hydro lyase adding 5 aminolevulinate and cyclizing porphobilinogen forming (3B05_Kbase.sbml_R_rxn00029_c0)
   2 5 Aminolevulinate => H plus + 2 H2O + Porphobilinogen  (cytosol_0)
   Note: PROTEIN_ASSOCIATION:3B05.fsa_assembly.RAST.CDS.1379

898. porphobilinogen 4 2 carboxyethyl 3 carboxymethylpyrrol 2 ylmethyltransferase hydrolysing (3B05_Kbase.sbml_R_rxn00060_c0)
   H2O + 4 Porphobilinogen => 4 NH3 + Hydroxymethylbilane  (cytosol_0)
   Note: PROTEIN_ASSOCIATION:3B05.fsa_assembly.RAST.CDS.1774

899. Hydroxymethylbilane hydro lyasecyclizing (3B05_Kbase.sbml_R_rxn02264_c0)
   Hydroxymethylbilane <=> H2O + UroporphyrinogenIII  (cytosol_0)
   Note: PROTEIN_ASSOCIATION:3B05.fsa_assembly.RAST.CDS.1773

900. Acylamide aminohydrolase (3B05_Kbase.sbml_R_rxn03869_c0)
   H2O + Benzamide => NH3 + Benzoate  (cytosol_0)
   Note: PROTEIN_ASSOCIATION:(3B05.fsa_assembly.RAST.CDS.2819 or 3B05.fsa_assembly.RAST.CDS.2944)

901. 11 methyl 3 hydroxy dodecanoyl ACP hydro lyase (3B05_Kbase.sbml_R_rxn05398_c0)
   11 methyl 3 hydroxy dodecanoyl ACP <=> H2O + 11 methyl trans dodec 2 enoyl ACP  (cytosol_0)
   Note: PROTEIN_ASSOCIATION:(3B05.fsa_assembly.RAST.CDS.1948 or 3B05.fsa_assembly.RAST.CDS.467)

902. D glucarate hydro lyase (3B05_Kbase.sbml_R_rxn07845_c0)
   D Glucarate => H2O + 2 Dehydro 3 deoxy D glucarate  (cytosol_0)
   Note: PROTEIN_ASSOCIATION:3B05.fsa_assembly.RAST.CDS.1552

903. 6 methyl 3 hydroxy octanoyl ACP hydro lyase (3B05_Kbase.sbml_R_rxn05365_c0)
   6 methyl 3 hydroxy octanoyl ACP <=> H2O + 6 methyl trans oct 2 enoyl ACP  (cytosol_0)
   Note: PROTEIN_ASSOCIATION:3B05.fsa_assembly.RAST.CDS.1948

904. propanoyl CoA NADP plus 2 oxidoreductase (3B05_Kbase.sbml_R_rxn00668_c0)
   NADPH + Acrylyl CoA <=> NADP + Propionyl CoA  (cytosol_0)
   Note: PROTEIN_ASSOCIATION:3B05.fsa_assembly.RAST.CDS.3025

905. propanoyl CoA phosphate propanoyltransferase (3B05_Kbase.sbml_R_rxn00670_c0)
   Phosphate + Propionyl CoA <=> CoA + Propionyl phosphate  (cytosol_0)
   Note: PROTEIN_ASSOCIATION:3B05.fsa_assembly.RAST.CDS.3220

906. 2 Methyl 3 oxopropanoate NAD plus oxidoreductase CoA propanoylating (3B05_Kbase.sbml_R_rxn00671_c0)
   CoA + NAD + 3 Oxo 2 methylpropanoate <=> NADH + CO2 + Propionyl CoA  (cytosol_0)
   Note: PROTEIN_ASSOCIATION:3B05.fsa_assembly.RAST.CDS.3072

907. 4 Guanidinobutanamide amidohydrolase (3B05_Kbase.sbml_R_rxn02275_c0)
   H2O + 4 Guanidinobutanamide => NH3 + 4 Guanidinobutanoate  (cytosol_0)
   Note: PROTEIN_ASSOCIATION:(3B05.fsa_assembly.RAST.CDS.2819 or 3B05.fsa_assembly.RAST.CDS.2944)

908. 3 hydroxyacyl acyl carrier protein dehydratase n C12 1 (3B05_Kbase.sbml_R_rxn07976_c0)
   R 3 hydroxy cis dodec 5 enoyl acyl carrier protein <=> H2O + trans 3 cis 5 dodecenoyl acyl carrier protein  (cytosol_0)
   Note: PROTEIN_ASSOCIATION:(3B05.fsa_assembly.RAST.CDS.1948 or 3B05.fsa_assembly.RAST.CDS.467)

909. ATP GDP phosphotransferase (3B05_Kbase.sbml_R_rxn00237_c0)
   ATP + GDP <=> ADP + GTP  (cytosol_0)
   Note: PROTEIN_ASSOCIATION:3B05.fsa_assembly.RAST.CDS.1046

910. Adenosine 5 monophosphate phosphohydrolase (3B05_Kbase.sbml_R_rxn00132_c0)
   H2O + AMP => Phosphate + Adenosine  (cytosol_0)
   Note: PROTEIN_ASSOCIATION:(3B05.fsa_assembly.RAST.CDS.2289 or 3B05.fsa_assembly.RAST.CDS.456 or 3B05.fsa_assembly.RAST.CDS.1607)

911. 3 hydroxyacyl acyl carrier protein dehydratase n C18 1 (3B05_Kbase.sbml_R_rxn07980_c0)
   R 3 hydroxy cis vacc 11 enoyl acyl carrier protein <=> H2O + trans 3 cis 11 vacceoyl acyl carrier protein  (cytosol_0)
   Note: PROTEIN_ASSOCIATION:3B05.fsa_assembly.RAST.CDS.1948

912. 2 Deoxy D glucose 6 phosphate phosphohydrolase (3B05_Kbase.sbml_R_rxn01883_c0)
   H2O + 2 Deoxy D glucose 6 phosphate => H plus + Phosphate + 2 Deoxy D glucose  (cytosol_0)
   Note: PROTEIN_ASSOCIATION:3B05.fsa_assembly.RAST.CDS.48

913. superoxide superoxide oxidoreductase (3B05_Kbase.sbml_R_rxn00206_c0)
   O2 + H2O2 => 2 H plus + 2 O2  (cytosol_0)
   Note: PROTEIN_ASSOCIATION:3B05.fsa_assembly.RAST.CDS.1612

914. 14 methyl 3 hydroxy hexa decanoyl ACP hydro lyase (3B05_Kbase.sbml_R_rxn05381_c0)
   14 methyl 3 hydroxy hexa decanoyl ACP <=> H2O + 14 methyl trans hexa dec 2 enoyl ACP  (cytosol_0)
   Note: PROTEIN_ASSOCIATION:(3B05.fsa_assembly.RAST.CDS.1948 or 3B05.fsa_assembly.RAST.CDS.467)

915. GTP 7 8 8 9 dihydrolase (3B05_Kbase.sbml_R_rxn00299_c0)
   H2O + GTP => H plus + Formate + 7 8 Dihydroneopterin 3 triphosphate  (cytosol_0)
   Note: PROTEIN_ASSOCIATION:(3B05.fsa_assembly.RAST.CDS.3269 or 3B05.fsa_assembly.RAST.CDS.2705)

916. 2 Amino 4 hydroxy 6 erythro 1 2 3 trihydroxypropyl dihydropteridine triphosphate phosphohydrolase alkaline optimum (3B05_Kbase.sbml_R_rxn03167_c0)
   3 H2O + 7 8 Dihydroneopterin 3 triphosphate => 3 H plus + 3 Phosphate + Dihydroneopterin  (cytosol_0)
   Note: PROTEIN_ASSOCIATION:(3B05.fsa_assembly.RAST.CDS.3426 or 3B05.fsa_assembly.RAST.CDS.3355 or 3B05.fsa_assembly.RAST.CDS.3530 or 3B05.fsa_assembly.RAST.CDS.3531 or 3B05.fsa_assembly.RAST.CDS.3541)

917. 2 amino 4 hydroxy 6 D erythro 1 2 3 trihydroxypropyl 7 8 dihydropteridine glycolaldehyde lyase (3B05_Kbase.sbml_R_rxn02504_c0)
   Dihydroneopterin <=> Glycolaldehyde + 6 hydroxymethyl dihydropterin  (cytosol_0)
   Note: PROTEIN_ASSOCIATION:3B05.fsa_assembly.RAST.CDS.310

918. ATP 2 amino 4 hydroxy 6 hydroxymethyl 7 8 dihydropteridine 6 pyrophosphotransferase (3B05_Kbase.sbml_R_rxn02503_c0)
   ATP + 6 hydroxymethyl dihydropterin => 2 Amino 4 hydroxy 6 hydroxymethyl 7 8 dihydropteridinediphosphate + H plus + AMP  (cytosol_0)
   Note: PROTEIN_ASSOCIATION:(3B05.fsa_assembly.RAST.CDS.309 or 3B05.fsa_assembly.RAST.CDS.1448)

919. Choline sulfate sulfohydrolase (3B05_Kbase.sbml_R_rxn00756_c0)
   H2O + Choline sulfate => H plus + Sulfate + Choline  (cytosol_0)
   Note: PROTEIN_ASSOCIATION:3B05.fsa_assembly.RAST.CDS.1066

920. Sulfate adenyltransferase (3B05_Kbase.sbml_R_rxn09240_c0)
   ATP + H2O + GTP + Sulfate => PPi + H plus + Phosphate + GDP + APS  (cytosol_0)
   Note: PROTEIN_ASSOCIATION:((3B05.fsa_assembly.RAST.CDS.324 or 3B05.fsa_assembly.RAST.CDS.30) and (3B05.fsa_assembly.RAST.CDS.31 or 3B05.fsa_assembly.RAST.CDS.325))

921. ATP adenylylsulfate 3 phosphotransferase (3B05_Kbase.sbml_R_rxn00361_c0)
   ATP + APS => H plus + ADP + 3 phosphoadenylylsulfate  (cytosol_0)
   Note: PROTEIN_ASSOCIATION:3B05.fsa_assembly.RAST.CDS.325

922. ATP sulfate adenylyltransferase (3B05_Kbase.sbml_R_rxn00379_c0)
   ATP + Sulfate => PPi + APS  (cytosol_0)
   Note: PROTEIN_ASSOCIATION:((3B05.fsa_assembly.RAST.CDS.30 or 3B05.fsa_assembly.RAST.CDS.324) or (3B05.fsa_assembly.RAST.CDS.325 or 3B05.fsa_assembly.RAST.CDS.31))

923. aldehyde dehydrogenase aminoacetaldehyde NAD (3B05_Kbase.sbml_R_rxn05735_c0)
   H2O + NAD + Aminoacetaldehyde => 2 H plus + Glycine + NADH  (cytosol_0)
   Note: PROTEIN_ASSOCIATION:(3B05.fsa_assembly.RAST.CDS.447 or 3B05.fsa_assembly.RAST.CDS.1358)

924. ATP 4 amino 5 hydroxymethyl 2 methylpyrimidine 5 phosphotransferase (3B05_Kbase.sbml_R_rxn02484_c0)
   ATP + Toxopyrimidine => H plus + ADP + 4 Amino 5 phosphomethyl 2 methylpyrimidine  (cytosol_0)
   Note: PROTEIN_ASSOCIATION:3B05.fsa_assembly.RAST.CDS.3420

925. R04175 (3B05_Kbase.sbml_R_rxn02916_c0)
   2 Oxo 6 aminocaproate => H plus + H2O + delta1 Piperideine 2 carboxylate  (cytosol_0)
   Note: PROTEIN_ASSOCIATION:Unknown

926. Cytidine 5 monophosphate phosphohydrolase (3B05_Kbase.sbml_R_rxn00363_c0)
   CMP + H2O => Phosphate + Cytidine  (cytosol_0)
   Note: PROTEIN_ASSOCIATION:(3B05.fsa_assembly.RAST.CDS.2289 or 3B05.fsa_assembly.RAST.CDS.456 or 3B05.fsa_assembly.RAST.CDS.1603)

927. RXN0 6979c (3B05_Kbase.sbml_R_rxn12643_c0)
   H2O + Ala Leu => L Alanine + L Leucine  (cytosol_0)
   Note: PROTEIN_ASSOCIATION:(3B05.fsa_assembly.RAST.CDS.478 or 3B05.fsa_assembly.RAST.CDS.997 or 3B05.fsa_assembly.RAST.CDS.3320)

928. ATP L homoserine O phosphotransferase (3B05_Kbase.sbml_R_rxn01300_c0)
   ATP + L Homoserine => H plus + ADP + O Phospho L homoserine  (cytosol_0)
   Note: PROTEIN_ASSOCIATION:(3B05.fsa_assembly.RAST.CDS.1866 or 3B05.fsa_assembly.RAST.CDS.3496)

929. O phospho L homoserine phosphate lyase adding waterL threonine forming (3B05_Kbase.sbml_R_rxn01069_c0)
   H2O + O Phospho L homoserine => Phosphate + L Threonine  (cytosol_0)
   Note: PROTEIN_ASSOCIATION:3B05.fsa_assembly.RAST.CDS.767

930. R04336 (3B05_Kbase.sbml_R_rxn03012_c0)
   L 2 Amino 6 oxopimelate => H plus + H2O + tetrahydrodipicolinate  (cytosol_0)
   Note: PROTEIN_ASSOCIATION:Unknown

931. 1D myo Inositol 3 phosphate phosphohydrolase (3B05_Kbase.sbml_R_rxn00883_c0)
   H2O + Inositol 3 phosphate => Phosphate + L Inositol  (cytosol_0)
   Note: PROTEIN_ASSOCIATION:3B05.fsa_assembly.RAST.CDS.1036

932. 15 methyl 3 hydroxy hexa decanoyl ACP hydro lyase (3B05_Kbase.sbml_R_rxn05406_c0)
   15 methyl 3 hydroxy hexa decanoyl ACP <=> H2O + 15 methyl trans hexa dec 2 enoyl ACP  (cytosol_0)
   Note: PROTEIN_ASSOCIATION:(3B05.fsa_assembly.RAST.CDS.1948 or 3B05.fsa_assembly.RAST.CDS.467)

933. FACOAL170anteiso (3B05_Kbase.sbml_R_rxn05251_c0)
   ATP + CoA + fa12 => PPi + AMP + fa12coa  (cytosol_0)
   Note: PROTEIN_ASSOCIATION:(3B05.fsa_assembly.RAST.CDS.885 or 3B05.fsa_assembly.RAST.CDS.2862 or 3B05.fsa_assembly.RAST.CDS.267)

934. P1 P4 bis5 adenosyl tetraphosphate nucleotidebisphosphohydrolase (3B05_Kbase.sbml_R_rxn00095_c0)
   H2O + AppppA => 2 ADP  (cytosol_0)
   Note: PROTEIN_ASSOCIATION:3B05.fsa_assembly.RAST.CDS.306

935. D Glucarate hydro lyase (3B05_Kbase.sbml_R_rxn01989_c0)
   D Glucarate => H2O + 5 Dehydro 4 deoxy D glucarate  (cytosol_0)
   Note: PROTEIN_ASSOCIATION:3B05.fsa_assembly.RAST.CDS.1552

936. 3 hydroxyacyl acyl carrier protein dehydratase n C16 1 (3B05_Kbase.sbml_R_rxn07978_c0)
   R 3 hydroxy cis palm 9 eoyl acyl carrier protein <=> H2O + trans 3 cis 9 palmitoleoyl acyl carrier protein  (cytosol_0)
   Note: PROTEIN_ASSOCIATION:3B05.fsa_assembly.RAST.CDS.1948

937. polyphosphate kinase (3B05_Kbase.sbml_R_rxn09176_c0)
   ATP + Phosphate <=> PPi + ADP  (cytosol_0)
   Note: PROTEIN_ASSOCIATION:3B05.fsa_assembly.RAST.CDS.1380

938. hydrogen peroxide hydrogen peroxide oxidoreductase (3B05_Kbase.sbml_R_rxn00006_c0)
   2 H2O + O2 => 2 H2O2  (cytosol_0)
   Note: PROTEIN_ASSOCIATION:3B05.fsa_assembly.RAST.CDS.2497

939. 5 Deoxy glucuranate isomerase (3B05_Kbase.sbml_R_rxn12146_c0)
   5 Deoxy glucuronic acid <=> DKH  (cytosol_0)
   Note: PROTEIN_ASSOCIATION:(3B05.fsa_assembly.RAST.CDS.2433 or 3B05.fsa_assembly.RAST.CDS.3300)

940. ATP 5 dehydro 2 deoxy D gluconate 6 phosphotransferase (3B05_Kbase.sbml_R_rxn03932_c0)
   ATP + DKH => H plus + ADP + DKHP  (cytosol_0)
   Note: PROTEIN_ASSOCIATION:(3B05.fsa_assembly.RAST.CDS.2434 or 3B05.fsa_assembly.RAST.CDS.2394)

941. Imidazole acetaldehyde NAD plus oxidoreductase (3B05_Kbase.sbml_R_rxn02853_c0)
   H2O + NAD + Imidazole acetaldehyde => 2 H plus + NADH + 4 Imidazoleacetate  (cytosol_0)
   Note: PROTEIN_ASSOCIATION:(3B05.fsa_assembly.RAST.CDS.1358 or 3B05.fsa_assembly.RAST.CDS.447)

942. GDP phosphohydrolase (3B05_Kbase.sbml_R_rxn00236_c0)
   H2O + GDP => 2 H plus + Phosphate + GMP  (cytosol_0)
   Note: PROTEIN_ASSOCIATION:3B05.fsa_assembly.RAST.CDS.3407

943. isohexadecanoyl Diacylglycerol kinase (3B05_Kbase.sbml_R_rxn10258_c0)
   ATP + 1 2 Diisohexadecanoyl sn glycerol => ADP + 1 2 diisohexadecanoyl sn glycerol 3 phosphate  (cytosol_0)
   Note: PROTEIN_ASSOCIATION:(3B05.fsa_assembly.RAST.CDS.1693 or 3B05.fsa_assembly.RAST.CDS.2477)

944. Lysophospholipase L2 2 acylglycerophosphoglycerol n C14 1 (3B05_Kbase.sbml_R_rxn08847_c0)
   H2O + 2 Acyl sn glycero 3 phosphoglycerol tetradec 7 enoyl => H plus + tetradecenoate + Glycerophosphoglycerol  (cytosol_0)
   Note: PROTEIN_ASSOCIATION:3B05.fsa_assembly.RAST.CDS.633

945. 2 acyl glycerophospho ethanolamine acyltransferase n C14 1 (3B05_Kbase.sbml_R_rxn07948_c0)
   ATP + tetradecenoate + 2 Acyl sn glycero 3 phosphoethanolamine tetradec 7 enoyl => PPi + H plus + AMP + phosphatidylethanolamine ditetradec 7 enoyl  (cytosol_0)
   Note: PROTEIN_ASSOCIATION:(3B05.fsa_assembly.RAST.CDS.2637 or 3B05.fsa_assembly.RAST.CDS.2637)

946. diacylglycerol kinase n C18 0 (3B05_Kbase.sbml_R_rxn08299_c0)
   ATP + 1 2 Diacyl sn glycerol dioctadecanoyl => ADP + 1 2 dioctadecanoyl sn glycerol 3 phosphate  (cytosol_0)
   Note: PROTEIN_ASSOCIATION:(3B05.fsa_assembly.RAST.CDS.2477 or 3B05.fsa_assembly.RAST.CDS.1693)

947. Carbon dioxide ammonia ligase ADP forming carbamate phosphorylating (3B05_Kbase.sbml_R_rxn00113_c0)
   2 ATP + H2O + CO2 + NH3 => 3 H plus + 2 ADP + Phosphate + Carbamoylphosphate  (cytosol_0)
   Note: PROTEIN_ASSOCIATION:3B05.fsa_assembly.RAST.CDS.460

948. Nicotinamide amidohydrolase (3B05_Kbase.sbml_R_rxn00938_c0)
   H2O + Nicotinamide => NH3 + Niacin  (cytosol_0)
   Note: PROTEIN_ASSOCIATION:3B05.fsa_assembly.RAST.CDS.1822

949. RXN0 382c (3B05_Kbase.sbml_R_rxn08380_c0)
   ATP + 1 Deoxy D xylulose => H plus + ADP + 1 deoxy D xylulose5 phosphate  (cytosol_0)
   Note: PROTEIN_ASSOCIATION:(3B05.fsa_assembly.RAST.CDS.2015 or 3B05.fsa_assembly.RAST.CDS.46)

950. ATP IDP phosphotransferase (3B05_Kbase.sbml_R_rxn00515_c0)
   ATP + IDP <=> ADP + ITP  (cytosol_0)
   Note: PROTEIN_ASSOCIATION:3B05.fsa_assembly.RAST.CDS.1046

951. Inosine 5 triphosphate pyrophosphohydrolase (3B05_Kbase.sbml_R_rxn00514_c0)
   H2O + ITP => PPi + 2 H plus + IMP  (cytosol_0)
   Note: PROTEIN_ASSOCIATION:3B05.fsa_assembly.RAST.CDS.669

952. Inosine 5 monophosphate phosphohydrolase (3B05_Kbase.sbml_R_rxn00831_c0)
   IMP + H2O => Phosphate + Inosine  (cytosol_0)
   Note: PROTEIN_ASSOCIATION:(3B05.fsa_assembly.RAST.CDS.2289 or 3B05.fsa_assembly.RAST.CDS.456 or 3B05.fsa_assembly.RAST.CDS.1603)

953. 2 3 Dihydroxy 3 methylpentanoate hydro lyase (3B05_Kbase.sbml_R_rxn03437_c0)
   2 3 Dihydroxy 3 methylvalerate => H2O + 3MOP  (cytosol_0)
   Note: PROTEIN_ASSOCIATION:3B05.fsa_assembly.RAST.CDS.702

954. 1D myo Inositol 4 phosphate phosphohydrolase (3B05_Kbase.sbml_R_rxn00882_c0)
   H2O + Inositol 4 phosphate => Phosphate + L Inositol  (cytosol_0)
   Note: PROTEIN_ASSOCIATION:3B05.fsa_assembly.RAST.CDS.1036

955. S 3 Hydroxyisobutyryl CoA hydro lyase (3B05_Kbase.sbml_R_rxn02949_c0)
   H2O + Methacrylyl CoA <=> S 3 Hydroxyisobutyryl CoA  (cytosol_0)
   Note: PROTEIN_ASSOCIATION:(3B05.fsa_assembly.RAST.CDS.888 or 3B05.fsa_assembly.RAST.CDS.905 or 3B05.fsa_assembly.RAST.CDS.2810 or 3B05.fsa_assembly.RAST.CDS.3078)

956. S 3 Hydroxyisobutyryl CoA hydrolase (3B05_Kbase.sbml_R_rxn03433_c0)
   H2O + S 3 Hydroxyisobutyryl CoA => H plus + CoA + 3 Hydroxyisobutyrate  (cytosol_0)
   Note: PROTEIN_ASSOCIATION:3B05.fsa_assembly.RAST.CDS.3069

957. ADP ribose ribophosphohydrolase (3B05_Kbase.sbml_R_rxn00775_c0)
   H2O + ADPribose => 2 H plus + AMP + ribose 5 phosphate  (cytosol_0)
   Note: PROTEIN_ASSOCIATION:3B05.fsa_assembly.RAST.CDS.762

958. 2S 3S 3 Hydroxy 2 methylbutanoyl CoA hydro liase (3B05_Kbase.sbml_R_rxn02934_c0)
   2 methyl 3 hydroxy butyryl CoA <=> H2O + Tiglyl CoA  (cytosol_0)
   Note: PROTEIN_ASSOCIATION:(3B05.fsa_assembly.RAST.CDS.905 or 3B05.fsa_assembly.RAST.CDS.888 or 3B05.fsa_assembly.RAST.CDS.3078 or 3B05.fsa_assembly.RAST.CDS.2810)

959. Branched chain acyl CoA dehydrogenase (3B05_Kbase.sbml_R_rxn02270_c0)
   FADH2 + Tiglyl CoA => H plus + FAD + 2 Methylbutyryl CoA  (cytosol_0)
   Note: PROTEIN_ASSOCIATION:3B05.fsa_assembly.RAST.CDS.3071

960. 13 methyl 3 hydroxy tetra decanoyl ACP hydro lyase (3B05_Kbase.sbml_R_rxn05402_c0)
   13 methyl 3 hydroxy tetra decanoyl ACP <=> H2O + 13 methyl trans tetra dec 2 enoyl ACP  (cytosol_0)
   Note: PROTEIN_ASSOCIATION:3B05.fsa_assembly.RAST.CDS.1948

961. O phospho L serine phosphohydrolase (3B05_Kbase.sbml_R_rxn00420_c0)
   H2O + phosphoserine => Phosphate + L Serine  (cytosol_0)
   Note: PROTEIN_ASSOCIATION:(3B05.fsa_assembly.RAST.CDS.1597 or 3B05.fsa_assembly.RAST.CDS.837 or 3B05.fsa_assembly.RAST.CDS.3496 or 3B05.fsa_assembly.RAST.CDS.1171)

962. 3 hydroxyacyl acyl carrier protein dehydratase n C18 0 (3B05_Kbase.sbml_R_rxn07979_c0)
   R 3 Hydroxyoctadecanoyl acyl carrierprotein <=> H2O + trans octadec 2 enoyl acyl carrier protein  (cytosol_0)
   Note: PROTEIN_ASSOCIATION:3B05.fsa_assembly.RAST.CDS.467

963. hydrogenobyrinic acid a c diamide cobalt cobalt ligase ADP forming (3B05_Kbase.sbml_R_rxn03542_c0)
   ATP + H2O + Co2 plus + Hydrogenobyrinate diamide => 2 H plus + ADP + Phosphate + CobIIyrinate diamide  (cytosol_0)
   Note: PROTEIN_ASSOCIATION:3B05.fsa_assembly.RAST.CDS.1237

964. 10 methyl 3 hydroxy dodecanoyl ACP hydro lyase (3B05_Kbase.sbml_R_rxn05373_c0)
   10 methyl 3 hydroxy dodecanoyl ACP <=> H2O + 10 methyl trans dodec 2 enoyl ACP  (cytosol_0)
   Note: PROTEIN_ASSOCIATION:(3B05.fsa_assembly.RAST.CDS.1948 or 3B05.fsa_assembly.RAST.CDS.467)

965. 3R 3 Hydroxybutanoyl acyl carrier protein hydro lyase (3B05_Kbase.sbml_R_rxn05330_c0)
   D 3 Hydroxyhexanoyl acp <=> H2O + 2E Hexenoyl acp  (cytosol_0)
   Note: PROTEIN_ASSOCIATION:(3B05.fsa_assembly.RAST.CDS.1948 or 3B05.fsa_assembly.RAST.CDS.467)

966. Propionyladenylate CoA propionyltransferase (3B05_Kbase.sbml_R_rxn00675_c0)
   CoA + Propionyladenylate => H plus + AMP + Propionyl CoA  (cytosol_0)
   Note: PROTEIN_ASSOCIATION:(3B05.fsa_assembly.RAST.CDS.3067 or 3B05.fsa_assembly.RAST.CDS.393)